Arginine biosynthesis - Cobetia sp. cqz5-12
KEGG pathway cobc00220
Organism: Cobetia sp. cqz5-12 (Prokaryotes > Bacteria > other Gammaproteobacteria > Cobetia)
Projected from a reference pathway through KEGG orthologs, so not all of it need apply to this organism.
Only part of this genome's gene assignments is listed here.
Class: Metabolism > Amino acid metabolism

[Arginine biosynthesis, ornithine => arginine (module M00844, complete in this genome)]
Step 1: Carbamoyl phosphate + L-Ornithine => L-Citrulline. Carbamoyl phosphate + L-Ornithine <=> Orthophosphate + L-Citrulline (R01398, EC 2.1.3.3). Catalysed by ornithine carbamoyltransferase: argF (F8A90_12870).
Step 2: L-Citrulline + L-Aspartate => N-(L-Arginino)succinate. ATP + L-Citrulline + L-Aspartate <=> AMP + Diphosphate + N-(L-Arginino)succinate (R01954, EC 6.3.4.5). Catalysed by argininosuccinate synthase: F8A90_12855.
Step 3: N-(L-Arginino)succinate => L-Arginine + Fumarate. N-(L-Arginino)succinate <=> Fumarate + L-Arginine (R01086, EC 4.3.2.1). Catalysed by argininosuccinate lyase: argH (F8A90_00560).

[Arginine biosynthesis, glutamate => acetylcitrulline => arginine (module M00845, partly present)]
Step 1: L-Glutamate => N-Acetyl-L-glutamate. Acetyl-CoA + L-Glutamate <=> CoA + N-Acetyl-L-glutamate (R00259, EC 2.3.1.1). Catalysed by glutamate N-acetyltransferase / amino-acid N-acetyltransferase: argJ (F8A90_03670); amino-acid N-acetyltransferase: F8A90_01940; N-acetylglutamate synthase: F8A90_15340.
Step 2: N-Acetyl-L-glutamate => N-Acetyl-L-glutamate 5-phosphate. ATP + N-Acetyl-L-glutamate <=> ADP + N-Acetyl-L-glutamate 5-phosphate (R02649, EC 2.7.2.8). Catalysed by acetylglutamate kinase: argB (F8A90_15870).
Step 3: N-Acetyl-L-glutamate 5-phosphate => N-Acetyl-L-glutamate 5-semialdehyde. N-Acetyl-L-glutamate 5-semialdehyde + Orthophosphate + NADP+ <=> N-Acetyl-L-glutamate 5-phosphate + NADPH + H+ (R03443, EC 1.2.1.38). Catalysed by N-acetyl-gamma-glutamyl-phosphate reductase: F8A90_17390.
Step 4: N-Acetyl-L-glutamate 5-semialdehyde => N-Acetylornithine. Reaction R02283.
Step 5: N-Acetylornithine + Carbamoyl phosphate => N-Acetyl-L-citrulline. Reaction R07245.
Step 6: N-Acetyl-L-citrulline => L-Citrulline. N-Acetyl-L-citrulline + H2O <=> Acetate + L-Citrulline (R09107, EC 3.5.1.16). Catalysed by acetylornithine deacetylase: argE (F8A90_12335).
Step 7: L-Citrulline + L-Aspartate => N-(L-Arginino)succinate. Reaction R01954 (F8A90_12855), as in step 2 of module M00844.
Step 8: N-(L-Arginino)succinate => L-Arginine + Fumarate. Reaction R01086 (argH), as in step 3 of module M00844.

[Ornithine biosynthesis, glutamate => ornithine (module M00028, partly present)]
Step 1: L-Glutamate => N-Acetyl-L-glutamate. Reaction R00259 (argJ, F8A90_01940, F8A90_15340), as in step 1 of module M00845.
Step 2: N-Acetyl-L-glutamate => N-Acetyl-L-glutamate 5-phosphate. Reaction R02649 (argB), as in step 2 of module M00845.
Step 3: N-Acetyl-L-glutamate 5-phosphate => N-Acetyl-L-glutamate 5-semialdehyde. Reaction R03443 (F8A90_17390), as in step 3 of module M00845.
Step 4: N-Acetyl-L-glutamate 5-semialdehyde => N-Acetylornithine. Reaction R02283.
Step 5: N-Acetylornithine => L-Ornithine. N-Acetylornithine + H2O <=> Acetate + L-Ornithine (R00669, EC 3.5.1.16). Catalysed by acetylornithine deacetylase: argE. Alternatively: N-Acetylornithine + L-Glutamate <=> L-Ornithine + N-Acetyl-L-glutamate (R02282, EC 2.3.1.35). Catalysed by glutamate N-acetyltransferase / amino-acid N-acetyltransferase: argJ.

[Ornithine-ammonia cycle (module M00978, partly present)]
Step 1: Ammonia => L-Glutamine. ATP + L-Glutamate + Ammonia <=> ADP + Orthophosphate + L-Glutamine (R00253, EC 6.3.1.2). Catalysed by glutamine synthetase: F8A90_03295, F8A90_03305, glnT (F8A90_07505), F8A90_17030.
Step 2: L-Glutamine => Carbamoyl phosphate. 2 ATP + L-Glutamine + HCO3- + H2O <=> 2 ADP + Orthophosphate + L-Glutamate + Carbamoyl phosphate (R00575, EC 6.3.5.5). Catalysed by carbamoyl-phosphate synthase large subunit: carB (F8A90_00680); carbamoyl-phosphate synthase small subunit: carA (F8A90_00675).
Step 3: Carbamoyl phosphate => L-Citrulline. Reaction R01398 (argF), as in step 1 of module M00844.
Step 4: L-Citrulline => N-(L-Arginino)succinate. Reaction R01954 (F8A90_12855), as in step 2 of module M00844.
Step 5: N-(L-Arginino)succinate => L-Arginine. Reaction R01086 (argH), as in step 3 of module M00844.
Step 6: L-Arginine => CO2 + Ammonia. Reaction R13308.

[Further reactions]
- L-Glutamate <=> Ammonia. L-Glutamate + NAD+ + H2O <=> 2-Oxoglutarate + Ammonia + NADH + H+ (R00243, EC 1.4.1.2). Catalysed by glutamate dehydrogenase: F8A90_14150.
- L-Glutamine => Ammonia. L-Glutamine + H2O <=> L-Glutamate + Ammonia (R00256, EC 3.5.1.2, 6.3.5.5). Catalysed by glutaminase: glsB (F8A90_03990); carbamoyl-phosphate synthase large subunit: carB; carbamoyl-phosphate synthase small subunit: carA.
- Urea <=> Urea-1-carboxylate. ATP + Urea + HCO3- <=> ADP + Orthophosphate + Urea-1-carboxylate (R00774, EC 6.3.4.6). Catalysed by urea/guanidine carboxylase: uca (F8A90_07140).
- Urea-1-carboxylate => CO2. Urea-1-carboxylate + H2O <=> 2 CO2 + 2 Ammonia (R00005, EC 3.5.1.54). Catalysed by allophanate hydrolase: atzF (F8A90_07135).
- Urea => Ammonia + HCO3-. Urea + 2 H2O <=> HCO3- + 2 Ammonia (R13420, EC 3.5.1.5). Catalysed by urease subunit alpha: ureC (F8A90_11280); urease subunit beta: F8A90_11285; urease subunit gamma: ureA (F8A90_11290).
- 2-Oxoglutarate => L-Glutamate. L-Alanine + 2-Oxoglutarate <=> Pyruvate + L-Glutamate (R00258, EC 2.6.1.2). Catalysed by alanine-synthesizing transaminase: F8A90_14100.
- 2-Oxoglutarate => L-Glutamate. L-Aspartate + 2-Oxoglutarate <=> Oxaloacetate + L-Glutamate (R00355, EC 2.6.1.1). Catalysed by aspartate aminotransferase: F8A90_06510; aspartate aminotransferase: F8A90_12375.

[Modules complete in this genome]
- Arginine biosynthesis, ornithine => arginine (M00844)
